# Microbial metabolism in diverse environments - Corynebacterium camporealensis
KEGG pathway ccj01120
Organism: Corynebacterium camporealensis (Prokaryotes > Bacteria > Actinomycetota > Corynebacterium)
Derived from the reference map by orthology, which does not show that the pathway is active here.
Class: Pathway map

[Pentose phosphate pathway (Pentose phosphate cycle) (module M00004, complete in this genome)]
(1) beta-D-Glucose 6-phosphate <=> D-Glucono-1,5-lactone 6-phosphate. beta-D-Glucose 6-phosphate + NADP+ <=> D-Glucono-1,5-lactone 6-phosphate + NADPH + H+ (R02736, EC 1.1.1.363, 1.1.1.49). Catalysed by glucose-6-phosphate 1-dehydrogenase: zwf (UL81_06265). Alternatively: beta-D-Glucose 6-phosphate + NAD+ <=> D-Glucono-1,5-lactone 6-phosphate + NADH + H+ (R10907, EC 1.1.1.363). Catalysed by glucose-6-phosphate 1-dehydrogenase: zwf.
(2) D-Glucono-1,5-lactone 6-phosphate <=> 6-Phospho-D-gluconate. D-Glucono-1,5-lactone 6-phosphate + H2O <=> 6-Phospho-D-gluconate (R02035, EC 3.1.1.31). Catalysed by 6-phosphogluconolactonase: pgl (UL81_06275).
(3) 6-Phospho-D-gluconate <=> D-Ribulose 5-phosphate. 6-Phospho-D-gluconate + NADP+ <=> D-Ribulose 5-phosphate + CO2 + NADPH + H+ (R01528, EC 1.1.1.44). Catalysed by 6-phosphogluconate dehydrogenase: yqjI (UL81_05865). Alternatively: 6-Phospho-D-gluconate + NAD+ <=> D-Ribulose 5-phosphate + CO2 + NADH + H+ (R10221, EC 1.1.1.343). Catalysed by 6-phosphogluconate dehydrogenase: yqjI.
(4) D-Ribulose 5-phosphate <=> D-Xylulose 5-phosphate (R01529, EC 5.1.3.1). Catalysed by ribulose-phosphate 3-epimerase: rpe (UL81_06345).
(5) From the product of step 3: D-Ribulose 5-phosphate <=> D-Ribose 5-phosphate. D-Ribose 5-phosphate <=> D-Ribulose 5-phosphate (R01056, EC 5.3.1.6). Catalysed by ribose 5-phosphate isomerase B: rpiB (UL81_08940).
(6) D-Ribose 5-phosphate + D-Xylulose 5-phosphate <=> Sedoheptulose 7-phosphate + D-Glyceraldehyde 3-phosphate. Sedoheptulose 7-phosphate + D-Glyceraldehyde 3-phosphate <=> D-Ribose 5-phosphate + D-Xylulose 5-phosphate (R01641, EC 2.2.1.1). Catalysed by transketolase: tkt (UL81_06255).
(7) Sedoheptulose 7-phosphate + D-Glyceraldehyde 3-phosphate <=> D-Erythrose 4-phosphate + D-Fructose 6-phosphate (R08575, EC 2.2.1.2). Catalysed by transaldolase: tal (UL81_06260).
(8) D-Erythrose 4-phosphate + D-Xylulose 5-phosphate <=> D-Fructose 6-phosphate + D-Glyceraldehyde 3-phosphate. D-Fructose 6-phosphate + D-Glyceraldehyde 3-phosphate <=> D-Erythrose 4-phosphate + D-Xylulose 5-phosphate (R01067, EC 2.2.1.1). Catalysed by transketolase: tkt.
(9) D-Fructose 6-phosphate <=> alpha-D-Glucose 6-phosphate. alpha-D-Glucose 6-phosphate <=> D-Fructose 6-phosphate (R13199, EC 5.3.1.9). Catalysed by glucose-6-phosphate isomerase: pgi (UL81_03700).
(10) alpha-D-Glucose 6-phosphate <=> beta-D-Glucose 6-phosphate (R02739, EC 5.3.1.9). Catalysed by glucose-6-phosphate isomerase: pgi.

[Methylcitrate cycle (module M00982, complete in this genome)]
(1) Oxaloacetate + Propanoyl-CoA <=> 2-Methylcitrate. 2-Methylcitrate + CoA <=> Propanoyl-CoA + Oxaloacetate + H2O (R00931, EC 2.3.3.5). Catalysed by 2-methylcitrate synthase: prpC2 (UL81_02455).
(2) 2-Methylcitrate <=> 2-Methyl-trans-aconitate. Reaction R11263. No gene is listed for this step.
(3) 2-Methyl-trans-aconitate <=> (Z)-But-2-ene-1,2,3-tricarboxylate. Reaction R11264. No gene is listed for this step.
- Alternative to steps 2-3: 2-Methylcitrate <=> (Z)-But-2-ene-1,2,3-tricarboxylate. 2-Methylcitrate <=> (Z)-But-2-ene-1,2,3-tricarboxylate + H2O (R04424, EC 4.2.1.79). Catalysed by 2-methylcitrate dehydratase: prpD2 (UL81_02445).
(4) (Z)-But-2-ene-1,2,3-tricarboxylate <=> (2S,3R)-3-Hydroxybutane-1,2,3-tricarboxylate. (2S,3R)-3-Hydroxybutane-1,2,3-tricarboxylate <=> (Z)-But-2-ene-1,2,3-tricarboxylate + H2O (R04425, EC 4.2.1.99). Catalysed by aconitate hydratase A / 2-methylisocitrate dehydratase: acn (UL81_06145).
(5) (2S,3R)-3-Hydroxybutane-1,2,3-tricarboxylate <=> Succinate. (2S,3R)-3-Hydroxybutane-1,2,3-tricarboxylate <=> Pyruvate + Succinate (R00409, EC 4.1.3.30). Catalysed by methylisocitrate lyase: prpB2 (UL81_02450).
(6) Succinate <=> Fumarate. Quinone + Succinate <=> Hydroquinone + Fumarate (R02164, EC 1.3.5.1). Catalysed by succinate dehydrogenase flavoprotein subunit: sdhA (UL81_01165); succinate dehydrogenase iron-sulfur subunit: UL81_01170; succinate dehydrogenase cytochrome b subunit: sdhC (UL81_01160).
(7) Fumarate <=> (S)-Malate. (S)-Malate <=> Fumarate + H2O (R01082, EC 4.2.1.2). Catalysed by fumarate hydratase, class II: fumC (UL81_04350).
(8) (S)-Malate <=> Oxaloacetate. (S)-Malate + NAD+ <=> Oxaloacetate + NADH + H+ (R00342, EC 1.1.1.37). Catalysed by malate dehydrogenase: mdh (UL81_08880). Alternatively: (S)-Malate + Quinone <=> Oxaloacetate + Hydroquinone (R00361, EC 1.1.5.4). Catalysed by malate dehydrogenase (quinone): mqo (UL81_07250).

[Phosphate acetyltransferase-acetate kinase pathway, acetyl-CoA => acetate (module M00579, complete in this genome)]
(1) Acetyl-CoA <=> Acetyl phosphate. Acetyl-CoA + Orthophosphate <=> CoA + Acetyl phosphate (R00230, EC 2.3.1.8). Catalysed by phosphate acetyltransferase: pta (UL81_10300).
(2) Acetyl phosphate <=> Acetate. ATP + Acetate <=> ADP + Acetyl phosphate (R00315, EC 2.7.2.1). Catalysed by acetate kinase: ackA (UL81_10295).

[Reductive pentose phosphate cycle (Calvin cycle) (module M00165, partly present)]
(1) CO2 + D-Ribulose 1,5-bisphosphate <=> 3-Phospho-D-glycerate. Reaction R00024. No gene is listed for this step.
(2) 3-Phospho-D-glycerate <=> 3-Phospho-D-glyceroyl phosphate. ATP + 3-Phospho-D-glycerate <=> ADP + 3-Phospho-D-glyceroyl phosphate (R01512, EC 2.7.2.3). Catalysed by phosphoglycerate kinase: pgk (UL81_06290).
(3) 3-Phospho-D-glyceroyl phosphate <=> D-Glyceraldehyde 3-phosphate. D-Glyceraldehyde 3-phosphate + Orthophosphate + NAD+ <=> 3-Phospho-D-glyceroyl phosphate + NADH + H+ (R01061, EC 1.2.1.12). Catalysed by glyceraldehyde 3-phosphate dehydrogenase (phosphorylating): gapB (UL81_04100), gap (UL81_06295).
(4) D-Glyceraldehyde 3-phosphate <=> Glycerone phosphate (R01015, EC 5.3.1.1). Catalysed by triosephosphate isomerase (TIM): tpiA (UL81_06285).
(5) D-Glyceraldehyde 3-phosphate + Glycerone phosphate <=> D-Fructose 1,6-bisphosphate. D-Fructose 1,6-bisphosphate <=> Glycerone phosphate + D-Glyceraldehyde 3-phosphate (R01068, EC 4.1.2.13). Catalysed by fructose-bisphosphate aldolase, class II: fba (UL81_10345).
(6) D-Fructose 1,6-bisphosphate <=> D-Fructose 6-phosphate. D-Fructose 1,6-bisphosphate + H2O <=> D-Fructose 6-phosphate + Orthophosphate (R00762, EC 3.1.3.11). Catalysed by fructose-1,6-bisphosphatase II: glpX (UL81_04355).
(7) D-Fructose 6-phosphate + D-Glyceraldehyde 3-phosphate <=> D-Erythrose 4-phosphate + D-Xylulose 5-phosphate. Reaction R01067 (tkt), as in step 8 of module M00004.
(8) D-Erythrose 4-phosphate + Glycerone phosphate <=> Sedoheptulose 1,7-bisphosphate. Sedoheptulose 1,7-bisphosphate <=> Glycerone phosphate + D-Erythrose 4-phosphate (R01829, EC 4.1.2.13). Catalysed by fructose-bisphosphate aldolase, class II: fba.
(9) From the product of step 7: D-Erythrose 4-phosphate + D-Fructose 6-phosphate <=> Sedoheptulose 7-phosphate + D-Glyceraldehyde 3-phosphate. Reaction R08575 (tal), as in step 7 of module M00004.
(10) From the product of step 8: Sedoheptulose 1,7-bisphosphate <=> Sedoheptulose 7-phosphate. Reaction R01845. No gene is listed for this step.
(11) Sedoheptulose 7-phosphate + D-Glyceraldehyde 3-phosphate <=> D-Ribose 5-phosphate + D-Xylulose 5-phosphate. Reaction R01641 (tkt), as in step 6 of module M00004.
(12) D-Ribose 5-phosphate <=> D-Ribulose 5-phosphate. Reaction R01056 (rpiB), as in step 5 of module M00004.
(13) From the product of step 11: D-Xylulose 5-phosphate <=> D-Ribulose 5-phosphate. Reaction R01529 (rpe), as in step 4 of module M00004.
(14) D-Ribulose 5-phosphate <=> D-Ribulose 1,5-bisphosphate. Reaction R01523. No gene is listed for this step.

[Reductive citrate cycle (Arnon-Buchanan cycle) (module M00173, partly present)]
(1) Acetyl-CoA <=> Pyruvate. Reaction R01196 or R10866. No gene is listed for this step.
(2) Pyruvate <=> Phosphoenolpyruvate. Reaction R00199 or R00206. No gene is listed for this step.
(3) Phosphoenolpyruvate <=> Oxaloacetate. Orthophosphate + Oxaloacetate <=> H2O + Phosphoenolpyruvate + CO2 (R00345, EC 4.1.1.31). Catalysed by phosphoenolpyruvate carboxylase: ppc (UL81_02290).
- Alternative to steps 2-3: Pyruvate <=> Oxaloacetate. ATP + Pyruvate + HCO3- <=> ADP + Orthophosphate + Oxaloacetate (R00344, EC 6.4.1.1). Catalysed by pyruvate carboxylase: pyc-1 (UL81_02465).
(4) Oxaloacetate <=> (S)-Malate. Reaction R00342 (mdh), as in step 8 of module M00982.
(5) (S)-Malate <=> Fumarate. Reaction R01082 (fumC), as in step 7 of module M00982.
(6) Fumarate <=> Succinate. Reaction R02164 (sdhA, UL81_01170, sdhC), as in step 6 of module M00982.
(7) Succinate <=> Succinyl-CoA. Reaction R00405. No gene is listed for this step.
(8) Succinyl-CoA <=> 2-Oxoglutarate. Reaction R01197. No gene is listed for this step.
(9) 2-Oxoglutarate <=> Isocitrate. Isocitrate + NADP+ <=> 2-Oxoglutarate + CO2 + NADPH + H+ (R00267, EC 1.1.1.42). Catalysed by isocitrate dehydrogenase: icd (UL81_02310).
(10) Isocitrate <=> cis-Aconitate. Isocitrate <=> cis-Aconitate + H2O (R01900, EC 4.2.1.3). Catalysed by aconitate hydratase A / 2-methylisocitrate dehydratase: acn.
(11) cis-Aconitate <=> Citrate. Citrate <=> cis-Aconitate + H2O (R01325, EC 4.2.1.3). Catalysed by aconitate hydratase A / 2-methylisocitrate dehydratase: acn.
(12) Citrate <=> (3S)-Citryl-CoA. Reaction R01322. No gene is listed for this step.
(13) (3S)-Citryl-CoA <=> Oxaloacetate + Acetyl-CoA. Reaction R00354. No gene is listed for this step.

[Assimilatory sulfate reduction, sulfate => H2S (module M00176, partly present)]
(1) Sulfate <=> Adenylyl sulfate. ATP + Sulfate <=> Diphosphate + Adenylyl sulfate (R00529, EC 2.7.7.4). Catalysed by sulfate adenylyltransferase subunit 1: cysNC (UL81_10505); sulfate adenylyltransferase subunit 2: mmcV (UL81_10510).
(2) Adenylyl sulfate <=> 3'-Phosphoadenylyl sulfate. Reaction R00509. No gene is listed for this step.
(3) 3'-Phosphoadenylyl sulfate <=> Sulfite. Thioredoxin + 3'-Phosphoadenylyl sulfate <=> Thioredoxin disulfide + Sulfite + Adenosine 3',5'-bisphosphate (R02021, EC 1.8.4.8). Catalysed by phosphoadenosine phosphosulfate reductase: cysH (UL81_10515).
(4) Sulfite <=> Hydrogen sulfide. Hydrogen sulfide + 6 Oxidized ferredoxin + 3 H2O <=> Sulfite + 6 Reduced ferredoxin + 6 H+ (R00859, EC 1.8.7.1). Catalysed by sulfite reductase (ferredoxin): sir2 (UL81_03090).

[Denitrification, nitrate => nitrogen (module M00529, partly present)]
(1) Nitrate <=> Nitrite. Nitrite + Acceptor + H2O <=> Nitrate + Reduced acceptor (R00798, EC 1.7.99.-). Catalysed by nitrate reductase / nitrite oxidoreductase, alpha subunit: narG (UL81_04900); nitrate reductase / nitrite oxidoreductase, beta subunit: narH (UL81_04895); nitrate reductase gamma subunit: narI (UL81_04885).
(2) Nitrite <=> Nitric oxide. Nitric oxide + H2O + Ferricytochrome c <=> Nitrite + Ferrocytochrome c + H+ (R00783, EC 1.7.2.1). Catalysed by nitrite reductase (NO-forming): UL81_04880. Alternatively: Nitric oxide + H2O + Oxidized azurin <=> Nitrite + Reduced azurin + H+ (R00785, EC 1.7.2.1). Catalysed by nitrite reductase (NO-forming): UL81_04880.
(3) Nitric oxide <=> Nitrous oxide. Reaction R00294. No gene is listed for this step.
(4) Nitrous oxide <=> Nitrogen. Reaction R02804. No gene is listed for this step.

[Further reactions]
- Acetyl-CoA <=> Malonyl-CoA. ATP + Acetyl-CoA + HCO3- <=> ADP + Orthophosphate + Malonyl-CoA (R00742, EC 6.4.1.2). Catalysed by acetyl-CoA/propionyl-CoA/long-chain acyl-CoA carboxylase, biotin carboxylase, biotin carboxyl carrier protein: UL81_02475, UL81_02615.
- 3-Hydroxypropionyl-CoA <=> Propenoyl-CoA. 3-Hydroxypropionyl-CoA <=> Propenoyl-CoA + H2O (R03045, EC 4.2.1.17). Catalysed by enoyl-CoA hydratase: echA8 (UL81_04015).
- Propenoyl-CoA <=> Propanoyl-CoA. Propanoyl-CoA + NADP+ <=> Propenoyl-CoA + NADPH + H+ (R00919, EC 1.3.1.-). Catalysed by acrylyl-CoA reductase (NADPH): yhdH (UL81_11350).
- Propanoyl-CoA <=> (S)-Methylmalonyl-CoA. ATP + Propanoyl-CoA + HCO3- <=> ADP + Orthophosphate + (S)-Methylmalonyl-CoA (R01859, EC 6.4.1.3). Catalysed by acetyl-CoA/propionyl-CoA/long-chain acyl-CoA carboxylase, biotin carboxylase, biotin carboxyl carrier protein: UL81_02475, UL81_02615; propionyl-CoA/long-chain acyl-CoA carboxylase carboxyl transferase subunit: UL81_02510, UL81_02520; acyl-CoA carboxylase epsilon subunit: UL81_02505.
- Crotonoyl-CoA <=> (S)-3-Hydroxybutanoyl-CoA. (S)-3-Hydroxybutanoyl-CoA <=> Crotonoyl-CoA + H2O (R03026, EC 4.2.1.17). Catalysed by enoyl-CoA hydratase: echA8.
- (S)-3-Hydroxybutanoyl-CoA <=> Acetoacetyl-CoA. (S)-3-Hydroxybutanoyl-CoA + NAD+ <=> Acetoacetyl-CoA + NADH + H+ (R01975, EC 1.1.1.35). Catalysed by 3-hydroxyacyl-CoA dehydrogenase: fadB4 (UL81_10630), fadB2 (UL81_10975); 3-hydroxyacyl-CoA dehydrogenase: UL81_11415.
- Acetoacetyl-CoA <=> Acetyl-CoA. 2 Acetyl-CoA <=> CoA + Acetoacetyl-CoA (R00238, EC 2.3.1.9). Catalysed by acetyl-CoA C-acetyltransferase: UL81_02745, UL81_02985, UL81_04005, fadA2 (UL81_09710), bktB (UL81_11420).
- Oxaloacetate + Acetyl-CoA <=> Citrate. Citrate + CoA <=> Acetyl-CoA + H2O + Oxaloacetate (R00351, EC 2.3.3.1, 2.3.3.5). Catalysed by citrate synthase: gltA (UL81_03555); 2-methylcitrate synthase: prpC2.
- Isocitrate <=> Oxalosuccinate. Isocitrate + NADP+ <=> Oxalosuccinate + NADPH + H+ (R01899, EC 1.1.1.42). Catalysed by isocitrate dehydrogenase: icd.
- Oxalosuccinate <=> 2-Oxoglutarate. Oxalosuccinate <=> 2-Oxoglutarate + CO2 (R00268, EC 1.1.1.42). Catalysed by isocitrate dehydrogenase: icd.
- 2-Oxoglutarate <=> L-Glutamate. L-Glutamate + NADP+ + H2O <=> 2-Oxoglutarate + Ammonia + NADPH + H+ (R00248, EC 1.4.1.13, 1.4.1.4). Catalysed by glutamate dehydrogenase (NADP+): gdh (UL81_07520); glutamate synthase (NADPH) large chain: gltB (UL81_05795); glutamate synthase (NADPH) small chain: gltD (UL81_05790).
- 5-Aminopentanoate <=> 5-Oxopentanoate. 5-Aminopentanoate + 2-Oxoglutarate <=> 5-Oxopentanoate + L-Glutamate (R02274, EC 2.6.1.48). Catalysed by 4-aminobutyrate aminotransferase / (S)-3-amino-2-methylpropionate transaminase / 5-aminovalerate transaminase: gabT (UL81_02730).
- 5-Oxopentanoate <=> Glutarate. 5-Oxopentanoate + NAD+ + H2O <=> Glutarate + NADH + H+ (R02401, EC 1.2.1.20). Catalysed by succinate-semialdehyde dehydrogenase / glutarate-semialdehyde dehydrogenase: UL81_02695, gabD2 (UL81_08845), ssdA (UL81_10775), UL81_11395.
- Glutaryl-CoA <=> Crotonoyl-CoA. Glutaryl-CoA + Electron-transferring flavoprotein <=> Crotonoyl-CoA + Reduced electron-transferring flavoprotein + CO2 (R02488, EC 1.3.8.6). Catalysed by glutaryl-CoA dehydrogenase: UL81_02930, fadE2 (UL81_04035), UL81_04715, UL81_11410.
- Glycine <=> L-Serine. 5,10-Methylenetetrahydrofolate + Glycine + H2O <=> Tetrahydrofolate + L-Serine (R00945, EC 2.1.2.1). Catalysed by glycine hydroxymethyltransferase: glyA (UL81_04295).
- D-Glycerate <=> 2-Phospho-D-glycerate. D-Glycerate + ATP <=> 2-Phospho-D-glycerate + ADP (R08572, EC 2.7.1.165). Catalysed by glycerate 2-kinase: UL81_07525.
- 2-Phospho-D-glycerate <=> Phosphoenolpyruvate. 2-Phospho-D-glycerate <=> Phosphoenolpyruvate + H2O (R00658, EC 4.2.1.11). Catalysed by enolase 1/2/3: eno (UL81_04215).
- 2-(1,2-Epoxy-1,2-dihydrophenyl)acetyl-CoA <=> 2-Oxepin-2(3H)-ylideneacetyl-CoA (R09837, EC 5.3.3.18). Catalysed by 2-(1,2-epoxy-1,2-dihydrophenyl)acetyl-CoA isomerase: UL81_02775.
- 3-Oxo-5,6-dehydrosuberyl-CoA <=> 5-Carboxy-2-pentenoyl-CoA. 3-Oxo-5,6-dehydrosuberyl-CoA + CoA <=> 5-Carboxy-2-pentenoyl-CoA + Acetyl-CoA (R09839, EC 2.3.1.223). Catalysed by 2-(1,2-epoxy-1,2-dihydrophenyl)acetyl-CoA isomerase: UL81_02775.
- 5-Carboxy-2-pentenoyl-CoA <=> (3S)-3-Hydroxyadipyl-CoA. 5-Carboxy-2-pentenoyl-CoA + H2O <=> (3S)-3-Hydroxyadipyl-CoA (R06942, EC 4.2.1.17). Catalysed by enoyl-CoA hydratase: echA8.
- (3S)-3-Hydroxyadipyl-CoA <=> 3-Oxoadipyl-CoA. (3S)-3-Hydroxyadipyl-CoA + NAD+ <=> 3-Oxoadipyl-CoA + NADH + H+ (R06941, EC 1.1.1.157, 1.1.1.35). Catalysed by 3-hydroxyacyl-CoA dehydrogenase: fadB4, fadB2; 3-hydroxybutyryl-CoA dehydrogenase: fadB4, fadB2, UL81_02750, UL81_02960.
- Acetate <=> Acetyl-CoA. ATP + Acetate + CoA <=> AMP + Diphosphate + Acetyl-CoA (R00235, EC 6.2.1.1). Catalysed by acetyl-CoA synthetase: UL81_04025.
- Formate + Tetrahydrofolate <=> 10-Formyltetrahydrofolate. Tetrahydrofolate + Formate + ATP <=> ADP + Orthophosphate + 10-Formyltetrahydrofolate (R00943, EC 6.3.4.3). Catalysed by formate--tetrahydrofolate ligase: fhs (UL81_06025).
- 10-Formyltetrahydrofolate <=> 5,10-Methenyltetrahydrofolate. 5,10-Methenyltetrahydrofolate + H2O <=> 10-Formyltetrahydrofolate + H+ (R01655, EC 3.5.4.9). Catalysed by methylenetetrahydrofolate dehydrogenase (NADP+) / methenyltetrahydrofolate cyclohydrolase: folD (UL81_02265).
- 5,10-Methenyltetrahydrofolate <=> 5,10-Methylenetetrahydrofolate. 5,10-Methylenetetrahydrofolate + NADP+ <=> 5,10-Methenyltetrahydrofolate + NADPH (R01220, EC 1.5.1.5). Catalysed by methylenetetrahydrofolate dehydrogenase (NADP+) / methenyltetrahydrofolate cyclohydrolase: folD.
- 5,10-Methylenetetrahydrofolate <=> 5-Methyltetrahydrofolate. 5-Methyltetrahydrofolate + NAD+ <=> 5,10-Methylenetetrahydrofolate + NADH + H+ (R07168, EC 1.5.1.54). Catalysed by methylenetetrahydrofolate reductase (NADH): UL81_00150.
- (2R)-3-Sulfolactate <=> 3-Sulfopyruvate. (2R)-3-Sulfolactate + NAD+ <=> 3-Sulfopyruvate + NADH + H+ (R07136, EC 1.1.1.37). Catalysed by malate dehydrogenase: mdh.
- L-Aspartate <=> 4-Phospho-L-aspartate. ATP + L-Aspartate <=> ADP + 4-Phospho-L-aspartate (R00480, EC 2.7.2.4). Catalysed by aspartate kinase: lysC (UL81_00855).
- 4-Phospho-L-aspartate <=> L-Aspartate 4-semialdehyde. L-Aspartate 4-semialdehyde + Orthophosphate + NADP+ <=> 4-Phospho-L-aspartate + NADPH + H+ (R02291, EC 1.2.1.11). Catalysed by aspartate-semialdehyde dehydrogenase: asd (UL81_00860).
- Ascorbate <=> L-Ascorbate 6-phosphate. Protein N(pi)-phospho-L-histidine + Ascorbate <=> Protein histidine + L-Ascorbate 6-phosphate (R07671, EC 2.7.1.194). Catalysed by ascorbate PTS system EIIA or EIIAB component: UL81_02860; ascorbate PTS system EIIC component: ulaA (UL81_02865), UL81_09360.
- 3-Oxopropanoate <=> Acetyl-CoA. 3-Oxopropanoate + CoA + NAD+ <=> Acetyl-CoA + CO2 + NADH + H+ (R00705, EC 1.2.1.18, 1.2.1.27). Catalysed by malonate-semialdehyde dehydrogenase (acetylating) / methylmalonate-semialdehyde dehydrogenase: mmsA (UL81_04055).
- 3-Oxopropanoate <=> Acetyl-CoA. 3-Oxopropanoate + CoA + NADP+ <=> Acetyl-CoA + CO2 + NADPH + H+ (R00706, EC 1.2.1.18). Catalysed by malonate-semialdehyde dehydrogenase (acetylating) / methylmalonate-semialdehyde dehydrogenase: mmsA.
- D-Fructose 6-phosphate <=> D-Fructose 1,6-bisphosphate. ATP + D-Fructose 6-phosphate <=> ADP + D-Fructose 1,6-bisphosphate (R00756, EC 2.7.1.11). Catalysed by ATP-dependent phosphofructokinase / diphosphate-dependent phosphofructokinase: pfkA (UL81_05165).
- Nitrate <=> Nitrite. Nitrate + Hydroquinone <=> Nitrite + Quinone + H2O (R09497, EC 1.7.5.1). Catalysed by nitrate reductase / nitrite oxidoreductase, alpha subunit: narG; nitrate reductase / nitrite oxidoreductase, beta subunit: narH; nitrate reductase gamma subunit: narI.
- Succinate <=> Succinyl-CoA. Succinyl-CoA + Acetate <=> Acetyl-CoA + Succinate (R10343, EC 2.8.3.18). Catalysed by succinyl-CoA:acetate CoA-transferase: cat1 (UL81_09605).
- Pyruvate <=> Phosphoenolpyruvate. ATP + Pyruvate <=> ADP + Phosphoenolpyruvate (R00200, EC 2.7.1.40). Catalysed by pyruvate kinase: pyk (UL81_07545).
- Pyruvate <=> Acetyl-CoA. Pyruvate + CoA + NAD+ <=> Acetyl-CoA + CO2 + NADH + H+ (R00209, EC 1.2.1.104). Catalysed by pyruvate dehydrogenase E1 component: aceE (UL81_08295); dihydrolipoyl dehydrogenase: lpd (UL81_01150); pyruvate dehydrogenase E2 component (dihydrolipoyllysine-residue acetyltransferase): sucB (UL81_08010).
- Pyruvate <=> Acetyl-CoA. Acetyl-CoA + Formate <=> CoA + Pyruvate (R00212, EC 2.3.1.54). Catalysed by formate C-acetyltransferase: pflB (UL81_09175).
- Succinate semialdehyde <=> Succinate. Succinate semialdehyde + NAD+ + H2O <=> Succinate + NADH + H+ (R00713, EC 1.2.1.16). Catalysed by succinate-semialdehyde dehydrogenase / glutarate-semialdehyde dehydrogenase: UL81_02695, gabD2, ssdA, UL81_11395.
- Succinate semialdehyde <=> Succinate. Succinate semialdehyde + NADP+ + H2O <=> Succinate + NADPH + H+ (R00714, EC 1.2.1.16, 1.2.1.79). Catalysed by succinate-semialdehyde dehydrogenase / glutarate-semialdehyde dehydrogenase: UL81_02695, gabD2, ssdA, UL81_11395.
- (S)-3-Hydroxybutanoyl-CoA <=> Acetoacetyl-CoA. (S)-3-Hydroxybutanoyl-CoA + NADP+ <=> Acetoacetyl-CoA + NADPH + H+ (R01976, EC 1.1.1.157). Catalysed by 3-hydroxybutyryl-CoA dehydrogenase: fadB4, fadB2, UL81_02750, UL81_02960.
- Oxaloacetate <=> Phosphoenolpyruvate. GTP + Oxaloacetate <=> GDP + Phosphoenolpyruvate + CO2 (R00431, EC 4.1.1.32). Catalysed by phosphoenolpyruvate carboxykinase (GTP): pckG (UL81_10635).
- Oxaloacetate <=> Phosphoenolpyruvate. ITP + Oxaloacetate <=> IDP + Phosphoenolpyruvate + CO2 (R00726, EC 4.1.1.32). Catalysed by phosphoenolpyruvate carboxykinase (GTP): pckG.
- L-Glutamate <=> L-Glutamine. 2 L-Glutamate + NADP+ <=> L-Glutamine + 2-Oxoglutarate + NADPH + H+ (R00114, EC 1.4.1.13). Catalysed by glutamate synthase (NADPH) large chain: gltB; glutamate synthase (NADPH) small chain: gltD.
- 2-Oxoglutarate <=> Succinyl-CoA. 2-Oxoglutarate + CoA + NAD+ <=> Succinyl-CoA + CO2 + NADH + H+ (R08549, EC 1.2.1.105). Catalysed by dihydrolipoyl dehydrogenase: lpd; multifunctional 2-oxoglutarate metabolism enzyme: odhA (UL81_04620).
- 4-Aminobutanoate <=> Succinate semialdehyde. 4-Aminobutanoate + 2-Oxoglutarate <=> Succinate semialdehyde + L-Glutamate (R01648, EC 2.6.1.19). Catalysed by 4-aminobutyrate aminotransferase / (S)-3-amino-2-methylpropionate transaminase / 5-aminovalerate transaminase: gabT.
- L-Glutamate <=> L-Glutamyl-tRNA(Glu). tRNA(Glu) + L-Glutamate + ATP <=> L-Glutamyl-tRNA(Glu) + Diphosphate + AMP (R05578, EC 6.1.1.17). Catalysed by glutamyl-tRNA synthetase: gluQ (UL81_00775), gltX (UL81_05345).
- L-Glutamyl-tRNA(Glu) <=> (S)-4-Amino-5-oxopentanoate. L-Glutamyl-tRNA(Glu) + NADPH + H+ <=> (S)-4-Amino-5-oxopentanoate + tRNA(Glu) + NADP+ (R04109, EC 1.2.1.70). Catalysed by glutamyl-tRNA reductase: hemA (UL81_01315).
- (S)-4-Amino-5-oxopentanoate <=> 5-Aminolevulinate. 5-Aminolevulinate <=> (S)-4-Amino-5-oxopentanoate (R02272, EC 5.4.3.8). Catalysed by glutamate-1-semialdehyde 2,1-aminomutase: hemL (UL81_01370).
- 5-Aminolevulinate <=> Porphobilinogen. 2 5-Aminolevulinate <=> Porphobilinogen + 2 H2O (R00036, EC 4.2.1.24). Catalysed by porphobilinogen synthase: hemB (UL81_01330).
- Porphobilinogen <=> Hydroxymethylbilane. 4 Porphobilinogen + H2O <=> Hydroxymethylbilane + 4 Ammonia (R00084, EC 2.5.1.61). Catalysed by hydroxymethylbilane synthase: hemC (UL81_01320).
- Hydroxymethylbilane <=> Uroporphyrinogen III. Hydroxymethylbilane <=> Uroporphyrinogen III + H2O (R03165, EC 4.2.1.75). Catalysed by uroporphyrinogen III methyltransferase / synthase: UL81_01325.
- Uroporphyrinogen III <=> Precorrin 2. 2 S-Adenosyl-L-methionine + Uroporphyrinogen III <=> 2 S-Adenosyl-L-homocysteine + Precorrin 2 (R03194, EC 2.1.1.107). Catalysed by uroporphyrin-III C-methyltransferase: cobA (UL81_03110); uroporphyrinogen III methyltransferase / synthase: UL81_01325.
- 3-Phospho-D-glycerate <=> 3-Phosphonooxypyruvate. 3-Phospho-D-glycerate + NAD+ <=> 3-Phosphonooxypyruvate + NADH + H+ (R01513, EC 1.1.1.95). Catalysed by D-3-phosphoglycerate dehydrogenase / 2-oxoglutarate reductase: serA (UL81_05300).
- D-Fructose 6-phosphate <=> D-Fructose 1,6-bisphosphate. Diphosphate + D-Fructose 6-phosphate <=> Orthophosphate + D-Fructose 1,6-bisphosphate (R00764, EC 2.7.1.90). Catalysed by ATP-dependent phosphofructokinase / diphosphate-dependent phosphofructokinase: pfkA.
- D-Ribose 5-phosphate <=> 5-Phospho-alpha-D-ribose 1-diphosphate. ATP + D-Ribose 5-phosphate <=> AMP + 5-Phospho-alpha-D-ribose 1-diphosphate (R01049, EC 2.7.6.1). Catalysed by ribose-phosphate pyrophosphokinase: prs (UL81_04135).
- L-Serine <=> O-Acetyl-L-serine. L-Serine + Acetyl-CoA <=> O-Acetyl-L-serine + CoA (R00586, EC 2.3.1.30). Catalysed by serine O-acetyltransferase: cysE (UL81_09545).
- Hydrogen sulfide + O-Acetyl-L-serine <=> Acetate + L-Cysteine. O-Acetyl-L-serine + Hydrogen sulfide <=> L-Cysteine + Acetate (R00897, EC 2.5.1.47). Catalysed by cysteine synthase: cysK (UL81_09540).
- L-Serine <=> 5,10-Methylenetetrahydromethanopterin. L-Serine + 5,6,7,8-Tetrahydromethanopterin <=> 5,10-Methylenetetrahydromethanopterin + Glycine + H2O (R09099, EC 2.1.2.1). Catalysed by glycine hydroxymethyltransferase: glyA.
- 2-Phospho-D-glycerate <=> 3-Phospho-D-glycerate (R01518, EC 5.4.2.11). Catalysed by 2,3-bisphosphoglycerate-dependent phosphoglycerate mutase: gpmA (UL81_01265).
- alpha-D-Glucose 6-phosphate <=> beta-D-Fructose 6-phosphate (R02740, EC 5.3.1.9). Catalysed by glucose-6-phosphate isomerase: pgi.
- 3-Fumarylpyruvate <=> Fumarate + Pyruvate. 3-Fumarylpyruvate + H2O <=> Fumarate + Pyruvate (R01085, EC 3.7.1.5). Catalysed by acylpyruvate hydrolase: UL81_04110.
- L-Aspartate 4-semialdehyde <=> (2S,4S)-4-Hydroxy-2,3,4,5-tetrahydrodipicolinate. L-Aspartate 4-semialdehyde + Pyruvate <=> (2S,4S)-4-Hydroxy-2,3,4,5-tetrahydrodipicolinate + H2O (R10147, EC 4.3.3.7). Catalysed by 4-hydroxy-tetrahydrodipicolinate synthase: UL81_01690, dapA (UL81_07115).
- L-2,4-Diaminobutanoate <=> 1,3-Diaminopropane. L-2,4-Diaminobutanoate <=> 1,3-Diaminopropane + CO2 (R07650, EC 4.1.1.86). Catalysed by L-2,4-diaminobutyrate decarboxylase: desA (UL81_01880).
- 3-Hydroxypimeloyl-CoA <=> 3-Oxopimeloyl-CoA. 3-Hydroxypimeloyl-CoA + NAD+ <=> 3-Oxopimeloyl-CoA + NADH + H+ (R05305, EC 1.1.1.35). Catalysed by 3-hydroxyacyl-CoA dehydrogenase: UL81_11415.
- Ammonia <=> L-Glutamine. ATP + L-Glutamate + Ammonia <=> ADP + Orthophosphate + L-Glutamine (R00253, EC 6.3.1.2). Catalysed by glutamine synthetase: UL81_05805, UL81_08050, UL81_08225.
- 3'-Phosphoadenylyl sulfate <=> Adenylyl sulfate. 3'-Phosphoadenylyl sulfate + H2O <=> Adenylyl sulfate + Orthophosphate (R00508, EC 3.1.3.7). Catalysed by 3'(2'), 5'-bisphosphate nucleotidase: cysQ (UL81_03675); bifunctional oligoribonuclease and PAP phosphatase NrnA: UL81_07175.
- O-Succinyl-L-homoserine + Hydrogen sulfide <=> L-Homocysteine + Succinate (R01288, EC 2.5.1.48). Catalysed by cystathionine gamma-synthase: metB (UL81_09000).
- Thiosulfate <=> Sulfite. Thiosulfate + Cyanide ion <=> Sulfite + Thiocyanate (R01931, EC 2.8.1.1). Catalysed by thiosulfate/3-mercaptopyruvate sulfurtransferase: thtR (UL81_02480), sseB1 (UL81_10370).
- D-Glucose 1-phosphate <=> UDP-glucose. UTP + D-Glucose 1-phosphate <=> Diphosphate + UDP-glucose (R00289, EC 2.7.7.9). Catalysed by UTP--glucose-1-phosphate uridylyltransferase: UL81_03830.
- UDP-glucose <=> UDP-glucuronate. UDP-glucose + H2O + 2 NAD+ <=> UDP-glucuronate + 2 NADH + 2 H+ (R00286, EC 1.1.1.22). Catalysed by UDPglucose 6-dehydrogenase: UL81_05285, UL81_10545.
- O-Phospho-L-serine <=> L-Serine. O-Phospho-L-serine + H2O <=> L-Serine + Orthophosphate (R00582, EC 3.1.3.3). Catalysed by phosphoserine phosphatase: serB (UL81_09250).
- Ethanol <=> Acetaldehyde. Ethanol + NADP+ <=> Acetaldehyde + NADPH + H+ (R00746, EC 1.1.1.2). Catalysed by alcohol dehydrogenase (NADP+): adhA (UL81_05185).
- D-Fructose 1-phosphate <=> Glycerone phosphate. D-Fructose 1-phosphate <=> Glycerone phosphate + D-Glyceraldehyde (R02568, EC 4.1.2.13). Catalysed by fructose-bisphosphate aldolase, class II: fba.
- alpha-D-Glucose <=> beta-D-Glucose (R01602, EC 5.1.3.3). Catalysed by aldose 1-epimerase: UL81_06580.
- beta-D-Glucose <=> beta-D-Glucose 6-phosphate. ATP + beta-D-Glucose <=> ADP + beta-D-Glucose 6-phosphate (R01600, EC 2.7.1.2). Catalysed by glucokinase: UL81_01735, glk (UL81_07925).
- beta-D-Glucose <=> beta-D-Glucose 6-phosphate. Polyphosphate + beta-D-Glucose <=> Polyphosphate + beta-D-Glucose 6-phosphate (R02187, EC 2.7.1.63). Catalysed by polyphosphate glucokinase: ppgK (UL81_06825).
- alpha-D-Glucose <=> alpha-D-Glucose 6-phosphate. ATP + alpha-D-Glucose <=> ADP + alpha-D-Glucose 6-phosphate (R01786, EC 2.7.1.2). Catalysed by glucokinase: UL81_01735, glk.
- alpha-D-Glucose <=> alpha-D-Glucose 6-phosphate. Polyphosphate + alpha-D-Glucose <=> Polyphosphate + alpha-D-Glucose 6-phosphate (R02189, EC 2.7.1.63). Catalysed by polyphosphate glucokinase: ppgK.
- D-Glucose 1-phosphate <=> alpha-D-Glucose 6-phosphate (R00959, EC 5.4.2.2). Catalysed by phosphoglucomutase: celB (UL81_09485).
- Benzoyl phosphate <=> Benzoate. Benzoyl phosphate + H2O <=> Benzoate + Orthophosphate (R01421, EC 3.6.1.7). Catalysed by acylphosphatase: UL81_07485.
- L-Homoserine <=> O-Phospho-L-homoserine. ATP + L-Homoserine <=> ADP + O-Phospho-L-homoserine (R01771, EC 2.7.1.39). Catalysed by homoserine kinase: thrB (UL81_04850).
- O-Phospho-L-homoserine <=> L-Threonine. O-Phospho-L-homoserine + H2O <=> L-Threonine + Orthophosphate (R01466, EC 4.2.3.1). Catalysed by threonine synthase: thrC (UL81_08195).
- L-Homoserine <=> L-Aspartate 4-semialdehyde. L-Homoserine + NAD+ <=> L-Aspartate 4-semialdehyde + NADH + H+ (R01773, EC 1.1.1.3). Catalysed by homoserine dehydrogenase: hom (UL81_04845).
- L-Homoserine <=> L-Aspartate 4-semialdehyde. L-Homoserine + NADP+ <=> L-Aspartate 4-semialdehyde + NADPH + H+ (R01775, EC 1.1.1.3). Catalysed by homoserine dehydrogenase: hom.
- L-Homoserine <=> O-Succinyl-L-homoserine. Succinyl-CoA + L-Homoserine <=> CoA + O-Succinyl-L-homoserine (R01777, EC 2.3.1.46). Catalysed by homoserine O-acetyltransferase/O-succinyltransferase: metX (UL81_02275).
- (S)-Lactate <=> Pyruvate. (S)-Lactate + NAD+ <=> Pyruvate + NADH + H+ (R00703, EC 1.1.1.27). Catalysed by L-lactate dehydrogenase: ldh (UL81_10905).
- N-Succinyl-LL-2,6-diaminoheptanedioate <=> LL-2,6-Diaminoheptanedioate. N-Succinyl-LL-2,6-diaminoheptanedioate + H2O <=> Succinate + LL-2,6-Diaminoheptanedioate (R02734, EC 3.5.1.18). Catalysed by succinyl-diaminopimelate desuccinylase: dapE (UL81_04540).
- LL-2,6-Diaminoheptanedioate <=> meso-2,6-Diaminoheptanedioate (R02735, EC 5.1.1.7). Catalysed by diaminopimelate epimerase: dapF (UL81_06980).
- meso-2,6-Diaminoheptanedioate <=> L-Lysine. meso-2,6-Diaminoheptanedioate <=> L-Lysine + CO2 (R00451, EC 4.1.1.20). Catalysed by diaminopimelate decarboxylase: UL81_01625, lysA (UL81_04840).
- D-Fructose <=> D-Fructose 1-phosphate. Protein N(pi)-phospho-L-histidine + D-Fructose <=> Protein histidine + D-Fructose 1-phosphate (R03232, EC 2.7.1.202). Catalysed by fructose PTS system EIIBC or EIIC component: ptsF (UL81_06950).
- 2-Carboxy-2,5-dihydro-5-oxofuran-2-acetate <=> 2-Oxo-2,3-dihydrofuran-5-acetate. 2-Carboxy-2,5-dihydro-5-oxofuran-2-acetate <=> 2-Oxo-2,3-dihydrofuran-5-acetate + CO2 (R03470, EC 4.1.1.44). Catalysed by 4-carboxymuconolactone decarboxylase: UL81_10960.
- D-Allose 6-phosphate <=> D-Allulose 6-phosphate (R09030, EC 5.3.1.6). Catalysed by ribose 5-phosphate isomerase B: rpiB.
- (2E)-5-Methylhexa-2,4-dienoyl-CoA <=> 3-Hydroxy-5-methylhex-4-enoyl-CoA. (2E)-5-Methylhexa-2,4-dienoyl-CoA + H2O <=> 3-Hydroxy-5-methylhex-4-enoyl-CoA (R08093, EC 4.2.1.17). Catalysed by enoyl-CoA hydratase: echA8.
- 3-Hydroxy-5-methylhex-4-enoyl-CoA <=> 5-Methyl-3-oxo-4-hexenoyl-CoA. 3-Hydroxy-5-methylhex-4-enoyl-CoA + NAD+ <=> 5-Methyl-3-oxo-4-hexenoyl-CoA + NADH + H+ (R08094, EC 1.1.1.35). Catalysed by 3-hydroxyacyl-CoA dehydrogenase: fadB4, fadB2.
- O-Phospho-L-serine <=> 3-Phosphonooxypyruvate. O-Phospho-L-serine + 2-Oxoglutarate <=> 3-Phosphonooxypyruvate + L-Glutamate (R04173, EC 2.6.1.52). Catalysed by phosphoserine aminotransferase: serC (UL81_03550).
- 2,3,4,5-Tetrahydrodipicolinate <=> (2S,4S)-4-Hydroxy-2,3,4,5-tetrahydrodipicolinate. 2,3,4,5-Tetrahydrodipicolinate + NAD+ + H2O <=> (2S,4S)-4-Hydroxy-2,3,4,5-tetrahydrodipicolinate + NADH + H+ (R04198, EC 1.17.1.8). Catalysed by 4-hydroxy-tetrahydrodipicolinate reductase: dapB (UL81_07125).
- 2,3,4,5-Tetrahydrodipicolinate <=> (2S,4S)-4-Hydroxy-2,3,4,5-tetrahydrodipicolinate. 2,3,4,5-Tetrahydrodipicolinate + NADP+ + H2O <=> (2S,4S)-4-Hydroxy-2,3,4,5-tetrahydrodipicolinate + NADPH + H+ (R04199, EC 1.17.1.8). Catalysed by 4-hydroxy-tetrahydrodipicolinate reductase: dapB.
- 2,3,4,5-Tetrahydrodipicolinate <=> N-Succinyl-2-L-amino-6-oxoheptanedioate. Succinyl-CoA + 2,3,4,5-Tetrahydrodipicolinate + H2O <=> CoA + N-Succinyl-2-L-amino-6-oxoheptanedioate (R04365, EC 2.3.1.117). Catalysed by 2,3,4,5-tetrahydropyridine-2,6-dicarboxylate N-succinyltransferase: dapD (UL81_04530).
- N-Succinyl-LL-2,6-diaminoheptanedioate <=> N-Succinyl-2-L-amino-6-oxoheptanedioate. N-Succinyl-LL-2,6-diaminoheptanedioate + 2-Oxoglutarate <=> N-Succinyl-2-L-amino-6-oxoheptanedioate + L-Glutamate (R04475, EC 2.6.1.17). Catalysed by acetylornithine/N-succinyldiaminopimelate aminotransferase: argD (UL81_05610); N-succinyldiaminopimelate aminotransferase: UL81_03480.
- Trinitrotoluene <=> 4-Hydroxylamino-2,6-dinitrotoluene. Trinitrotoluene + 2 NADPH + 2 H+ <=> 4-Hydroxylamino-2,6-dinitrotoluene + 2 NADP+ + H2O (R08014, EC 1.-.-.-). Catalysed by N-ethylmaleimide reductase: UL81_02630.
- Trinitrotoluene <=> 4-Hydroxylamino-2,6-dinitrotoluene. Trinitrotoluene + 2 NADH + 2 H+ <=> 4-Hydroxylamino-2,6-dinitrotoluene + 2 NAD+ + H2O (R08017, EC 1.-.-.-). Catalysed by N-ethylmaleimide reductase: UL81_02630.
- Trinitrotoluene <=> 2-Hydroxylamino-4,6-dinitrotoluene. Trinitrotoluene + 2 NADH + 2 H+ <=> 2-Hydroxylamino-4,6-dinitrotoluene + 2 NAD+ + H2O (R08042, EC 1.-.-.-). Catalysed by N-ethylmaleimide reductase: UL81_02630.
- Methanesulfonic acid <=> Sulfite. Methanesulfonic acid + Reduced FMN + Oxygen <=> FMN + Sulfite + H2O + Formaldehyde (R10206, EC 1.14.14.34, 1.14.14.5). Catalysed by FMN reductase: UL81_06525; alkanesulfonate monooxygenase: msuD (UL81_00035).
- 2-Aminoethylphosphonate <=> Phosphonoacetaldehyde. 2-Aminoethylphosphonate + Oxygen + H2O <=> Phosphonoacetaldehyde + Ammonia + Hydrogen peroxide (R13389, EC 1.5.3.27). Catalysed by 2-(methylaminoethyl)phosphonate oxidase: UL81_02995.

[Modules complete in this genome]
- Pentose phosphate pathway (Pentose phosphate cycle) (M00004)
- Pentose phosphate pathway, oxidative phase, glucose-6P => ribulose-5P (M00006)
- Pentose phosphate pathway, non-oxidative phase, fructose-6P => ribose-5P (M00007)
- Phosphate acetyltransferase-acetate kinase pathway, acetyl-CoA => acetate (M00579)
- CAM (Crassulacean acid metabolism), dark (M00168)
- Methylcitrate cycle (M00982)
